Sulfur metabolism in Campylobacter jejuni subsp. doylei
Subsystem of 32021.6 (emmamglass/PATHGENN), a genome-scale metabolic model of Campylobacter jejuni subsp. doylei. It holds 6 reactions and 9 genes.
The model file names no subsystems; reactions are grouped by the subsystem or pathway that their identifiers have in BiGG, VMH, KEGG or MetaCyc, so a group may be only a fragment of its pathway.
The model names genes by KEGG entries, such as cjd:JJD26997_2054. These are probably homologs, not this organism's own genes.

reaction | equation | compartment | EC | gene rule | PMID
3'-Phospho-5'-Adenylyl Sulfate 3'-Phosphohydrolase | H2O + 3-phosphoadenylylsulfate => Phosphate + APS | cytosol | 3.1.3.7 | cjd:JJD26997_2054 | -
Amp,Sulfite:Acceptor Oxidoreductase (Adenosine-5'-Phosphosulfate-Forming) | APS + FADH2 => FAD + AMP + H+ + Sulfite | cytosol | 1.8.99.2 | amt:Amet_3494 | -
Sulfite Reductase (Ferredoxin) | 6 H+ + Sulfite + 6 Reducedferredoxin <=> 3 H2O + H2S + 6 Oxidizedferredoxin | cytosol | 1.8.7.1 | wsu:WS1004 or stq:Spith_1681 | -
Sulfite oxidase | H2O + O2 + Sulfite => H2O2 + Sulfate + H+ | cytosol | 1.8.3.1 | pter:C2L65_44215 | -
alkanesulfonate, reduced-FMN:oxygen oxidoreductase | Alkanesulfonate + O2 + FMNH2 <=> RCHO + H2O + FMN + Sulfite | cytosol | 1.14.14.5 | arh:AHiyo8_35660 | -
dimethyl sulfide:menaquinone oxidoreductase | Methyl sulfide + mql7 + H2O <=> DMSO + Menaquinol | cytosol | 1.8.5.3 | laz:A8A57_07625 or fbl:Fbal_2476 or baci:B1NLA3E_21550 | -